Triacylglycerol Synthesis in Homo sapiens
Subsystem of Homo sapiens (cnapy-org/metabolic-pathway-maps), a genome-scale metabolic model of Homo sapiens. It holds 11 reactions and 23 genes.

reaction | equation | compartment | EC | gene rule | PMID
1-acylglycerol-3-phosphate O-acyltransferase 1 | Rtotal2coa c + Alpa hs c => CoA + Pa hs c | cytosol | - | AGPAT5 or AGPAT3 or GPAT4 or AGPAT2 or AGPAT4 or AGPAT3 or AGPAT1 | -
Phosphatidic acid phosphatase | H2O + Pa hs c => Dag hs c + Phosphate | cytosol | - | PLPP3 or PLPP2 or PLPP1 or PLPP1 | -
Diacylglycerol acyltransferase | Rtotal3coa c + Dag hs c => CoA + Tag hs c | cytosol | - | DGAT1 or DGAT2 | -
Lipase | H2O + Tag hs c => Rtotal3 c + Dag hs c + H+ | cytosol | - | LPL | -
Lipase | Dag hs c + H2O => Rtotal c + H+ + Mag hs c | cytosol | - | LPL | -
Lipase | H2O + Mag hs c => Rtotal2 c + Glycerol + H+ | cytosol | - | MGLL or MGLL | -
Monoacylglycerol acyltransferase | Rtotalcoa c + Mag hs c => CoA + Dag hs c | cytosol | - | MOGAT1 or MOGAT2 | -
Dihydroxyacetone phosphate acyltransferase | Rtotalcoa c + Dihydroxyacetone phosphate => Adhap hs c + CoA | cytosol | - | GNPAT | -
Dihydroxyacetone phosphate acyltransferase | Rtotalcoa c + Dihydroxyacetone phosphate => Adhap hs c + CoA | peroxisome/glyoxysome | - | GNPAT | -
Phospholipase | H2O + Pglyc hs c => 1glyc hs e + Rtotal2 c + H+ | extracellular space | - | PLA2G3 | -
LPSe | H2O + Tag hs c => Rtotal3 c + Dag hs c + H+ | extracellular space | - | PNLIPRP2 or PNLIPRP1 or LIPC or LIPG or LIPF or PNLIP | -